One subsystem of Model Exported from COBRA Toolbox (emilpaulitz/PCM), a genome-scale metabolic model of an organism or community that the file does not name: 3 reactions and 3 genes.

- Adenosine 5-triphosphate + H+, proton + dCDP <=> Adenosine 5-diphosphate + dCTP in the chloroplast. ATP:dCDP phosphotransferase (EC 2.7.4.6), encoded by At4g11010 or At4g23900 or At5g63310.
- Adenosine 5-triphosphate + H+, proton + dTDP <=> Adenosine 5-diphosphate + dTTP in the chloroplast. ATP:dTDP phosphotransferase (EC 2.7.4.6), encoded by At4g11010 or At4g23900 or At5g63310.
- Adenosine 5-triphosphate + H+, proton + dTMP => Adenosine 5-diphosphate + dTDP in the chloroplast. ATP:dTMP phosphotransferase (EC 2.7.4.12, 2.7.4.9), no gene assigned. Imported from aragem model, gpr from Uniprot

Subsystem: MetaCyc:pyrimidine deoxyribonucleotide phosphorylation